Pathway: Two-component system - Chitinophaga sp. XS-30
KEGG pathway chit02020
Organism: Chitinophaga sp. XS-30 (Prokaryotes > Bacteria > Bacteroidota > Chitinophaga)
Genes are placed on KEGG's reference pathway by orthology. The organism may not use every step.
Class: Environmental Information Processing > Signal transduction

## Interactions and regulation (reference wiring, genes placed by orthology)
Orthophosphate is linked to FW415_06570 [phoR]/FW415_07330 [phoR] (relation type not given).
FW415_06570 [phoR]/FW415_07330 [phoR] activates FW415_06575 [phoB1] by phosphorylation.
FW415_06575 [phoB1] induces expression of FW415_12685 [ALP]/FW415_16020 [ALP] and FW415_05830 [phoD]/FW415_15280 [phoD].
Potassium cation activates FW415_03435 [kdpD].
FW415_03435 [kdpD] activates FW415_03530 [kdpE] by phosphorylation.
FW415_03530 [kdpE] induces expression of kdpA, kdpB and FW415_03445 [kdpC].
FW415_14565 [liaR] induces expression of FW415_14565 [liaR].

## Genes
FW415_06570: sensor histidine kinase [K07636; EC 2.7.13.3]
FW415_07330: HAMP domain-containing histidine kinase [K07636; EC 2.7.13.3]
FW415_06575: response regulator transcription factor [K07658]
FW415_12685: alkaline phosphatase [K01077; EC 3.1.3.1]
FW415_16020: alkaline phosphatase [K01077; EC 3.1.3.1]
FW415_05830: alkaline phosphatase family protein [K01113; EC 3.1.3.1]
FW415_15280: alkaline phosphatase family protein [K01113; EC 3.1.3.1]
FW415_01660: PDZ domain-containing protein [K04771; EC 3.4.21.107]
FW415_02180: PDZ domain-containing protein [K04771; EC 3.4.21.107]
FW415_05465: PDZ domain-containing protein [K04771; EC 3.4.21.107]
FW415_11660: PDZ domain-containing protein [K04771; EC 3.4.21.107]
FW415_20695: PDZ domain-containing protein [K04771; EC 3.4.21.107]
FW415_16995: TolC family protein [K07796]
FW415_17000: biotin/lipoyl-binding protein [K07798]
FW415_17005: efflux RND transporter periplasmic adaptor subunit [K07798]
FW415_16990: efflux RND transporter permease subunit [K07787]
FW415_03435: sensor protein KdpD [K07646; EC 2.7.13.3]
FW415_03530: response regulator [K07667]
kdpA (FW415_03455): potassium-transporting ATPase subunit KdpA [K01546]
kdpB (FW415_03450): potassium-transporting ATPase subunit KdpB [K01547; EC 7.2.2.6]
FW415_03445: K(+)-transporting ATPase subunit C [K01548]
FW415_04645: heme A synthase [K02259; EC 1.17.99.9]
dnaA (FW415_00005): chromosomal replication initiator protein DnaA [K02313]
FW415_09640: M15 family metallopeptidase [K08641; EC 3.4.13.22]
FW415_13330: response regulator transcription factor [K07687]
FW415_20320: response regulator transcription factor [K07689]
FW415_16930: fatty acid desaturase [K10255; EC 1.14.19.23, 1.14.19.45]
FW415_14565: response regulator transcription factor [K11618]
FW415_22400: glutamine synthetase type III [K01915; EC 6.3.1.2]
FW415_03535: sigma-54-dependent Fis family transcriptional regulator [K07713]
FW415_05220: sigma-54-dependent Fis family transcriptional regulator [K07713]
FW415_10380: acetyl-CoA C-acyltransferase [K00626; EC 2.3.1.9]
rpoN (FW415_04655): RNA polymerase factor sigma-54 [K03092]
FW415_01690: protein-glutamate O-methyltransferase CheR [K00575; EC 2.1.1.80]
FW415_11620: protein-glutamate O-methyltransferase CheR [K00575; EC 2.1.1.80]
FW415_01345: chemotaxis protein CheR [K13924; EC 2.1.1.80, 3.1.1.61]
FW415_17600: response regulator [K03413]
FW415_11625: chemotaxis protein CheB [K03412; EC 3.1.1.61, 3.5.1.44]
FW415_15360: Crp/Fnr family transcriptional regulator [K10914]
FW415_15715: carbohydrate-binding protein [K08738]
FW415_24730: c-type cytochrome [K08738]
FW415_09000: c-type cytochrome [K00406]
FW415_01935: cytochrome ubiquinol oxidase subunit I [K00425; EC 7.1.1.7]
FW415_01940: cytochrome d ubiquinol oxidase subunit II [K00426; EC 7.1.1.7]
FW415_00885: TolC family protein [K12340]
FW415_01715: TolC family protein [K12340]
FW415_03905: TolC family protein [K12340]
FW415_05250: TolC family protein [K12340]
FW415_05855: TolC family protein [K12340]
FW415_07010: TolC family protein [K12340]
FW415_13730: TolC family protein [K12340]
FW415_17150: TolC family protein [K12340]
FW415_17170: TolC family protein [K12340]
FW415_18275: TolC family protein [K12340]
FW415_05945: polysaccharide export protein [K01991]
FW415_13625: hypothetical protein [K01991]
FW415_24165: low molecular weight phosphotyrosine protein phosphatase [K25307; EC 3.1.3.48]
FW415_05950: polysaccharide biosynthesis tyrosine autokinase [K16692; EC 2.7.10.3]
FW415_13630: polysaccharide biosynthesis tyrosine autokinase [K16692; EC 2.7.10.3]
FW415_13675: UDP-N-acetylglucosamine 2-epimerase (non-hydrolyzing) [K01791; EC 5.1.3.14]
FW415_03240: glycoside hydrolase [K01179; EC 3.2.1.4]
FW415_11655: cellulase family glycosylhydrolase [K01179; EC 3.2.1.4]
FW415_19850: cellulase [K01179; EC 3.2.1.4]
FW415_00105: RNA polymerase sigma-70 factor [K23514]
FW415_01070: sigma-70 family RNA polymerase sigma factor [K23514]
FW415_01115: RNA polymerase sigma-70 factor [K23514]
FW415_01245: RNA polymerase sigma-70 factor [K23514]
FW415_01300: RNA polymerase sigma-70 factor [K23514]
FW415_01430: RNA polymerase sigma-70 factor [K23514]
FW415_01910: sigma-70 family RNA polymerase sigma factor [K23514]
FW415_03700: RNA polymerase sigma-70 factor [K23514]
FW415_06075: RNA polymerase sigma-70 factor [K23514]
FW415_07095: RNA polymerase sigma-70 factor [K23514]
FW415_10110: RNA polymerase sigma-70 factor [K23514]
FW415_12225: RNA polymerase sigma-70 factor [K23514]
FW415_12410: sigma-70 family RNA polymerase sigma factor [K23514]
FW415_13375: RNA polymerase sigma-70 factor [K23514]
FW415_13915: RNA polymerase sigma-70 factor [K23514]
FW415_14175: sigma-70 family RNA polymerase sigma factor [K23514]
FW415_14570: sigma-70 family RNA polymerase sigma factor [K23514]
FW415_14625: RNA polymerase sigma-70 factor [K23514]
FW415_14880: RNA polymerase sigma-70 factor [K23514]
FW415_15200: RNA polymerase sigma-70 factor [K23514]
FW415_15315: sigma-70 family RNA polymerase sigma factor [K23514]
FW415_15570: sigma-70 family RNA polymerase sigma factor [K23514]
FW415_16030: sigma-70 family RNA polymerase sigma factor [K23514]
FW415_16890: RNA polymerase sigma-70 factor [K23514]
FW415_17020: sigma-70 family RNA polymerase sigma factor [K23514]
FW415_17300: RNA polymerase sigma-70 factor [K23514]
FW415_17365: RNA polymerase sigma-70 factor [K23514]
FW415_19585: sigma-70 family RNA polymerase sigma factor [K23514]
FW415_19790: RNA polymerase sigma-70 factor [K23514]
FW415_20130: RNA polymerase sigma-70 factor [K23514]
FW415_21325: RNA polymerase sigma factor [K23514]
FW415_21425: sigma-70 family RNA polymerase sigma factor [K23514]
FW415_21510: sigma-70 family RNA polymerase sigma factor [K23514]
FW415_21810: sigma-70 family RNA polymerase sigma factor [K23514]
FW415_22075: RNA polymerase sigma-70 factor [K23514]
FW415_22265: RNA polymerase sigma-70 factor [K23514]
FW415_22320: RNA polymerase sigma-70 factor [K23514]
FW415_22895: sigma-70 family RNA polymerase sigma factor [K23514]
FW415_23095: sigma-70 family RNA polymerase sigma factor [K23514]
FW415_23140: sigma-70 family RNA polymerase sigma factor [K23514]
FW415_24510: RNA polymerase sigma-70 factor [K23514]
FW415_24750: RNA polymerase sigma-70 factor [K23514]
FW415_00110: FecR family protein [K07165]
FW415_01110: FecR family protein [K07165]
FW415_01240: DUF4974 domain-containing protein [K07165]
FW415_01295: DUF4974 domain-containing protein [K07165]
FW415_01425: DUF4974 domain-containing protein [K07165]
FW415_01905: DUF4974 domain-containing protein [K07165]
FW415_03695: FecR family protein [K07165]
FW415_06070: FecR family protein [K07165]
FW415_06145: DUF4974 domain-containing protein [K07165]
FW415_06910: DUF4974 domain-containing protein [K07165]
FW415_07085: DUF4974 domain-containing protein [K07165]
FW415_07470: hypothetical protein [K07165]
FW415_07970: DUF4974 domain-containing protein [K07165]
FW415_10105: FecR family protein [K07165]
FW415_10150: DUF4974 domain-containing protein [K07165]
FW415_11565: FecR family protein [K07165]
FW415_12390: DUF4974 domain-containing protein [K07165]
FW415_12785: DUF4974 domain-containing protein [K07165]
FW415_13240: DUF4974 domain-containing protein [K07165]
FW415_13370: DUF4974 domain-containing protein [K07165]
FW415_13910: FecR family protein [K07165]
FW415_14875: FecR family protein [K07165]
FW415_15310: FecR family protein [K07165]
FW415_15575: DUF4974 domain-containing protein [K07165]
FW415_17025: DUF4974 domain-containing protein [K07165]
FW415_17410: DUF4974 domain-containing protein [K07165]
FW415_17975: FecR family protein [K07165]
FW415_18005: DUF4974 domain-containing protein [K07165]
FW415_19150: DUF4974 domain-containing protein [K07165]
FW415_19590: FecR family protein [K07165]
FW415_19670: DUF4974 domain-containing protein [K07165]
FW415_21220: DUF4974 domain-containing protein [K07165]
FW415_21320: FecR family protein [K07165]
FW415_21480: DUF4974 domain-containing protein [K07165]
FW415_21505: DUF4974 domain-containing protein [K07165]
FW415_21815: FecR family protein [K07165]
FW415_22260: DUF4974 domain-containing protein [K07165]
FW415_22900: DUF4974 domain-containing protein [K07165]
FW415_23385: DUF4974 domain-containing protein [K07165]
FW415_24345: DUF4974 domain-containing protein [K07165]
FW415_24485: FecR family protein [K07165]
FW415_24505: DUF4974 domain-containing protein [K07165]
